bin45.mdl (vicru93/Community-scale-metabolic-modelling-in-AD): Streptomycin biosynthesis
Organism: an organism or community that the file does not name
6 reactions and 18 genes.
The model file names no subsystems; reactions are grouped by the subsystem or pathway that their identifiers have in BiGG, VMH, KEGG or MetaCyc, so a group may be only a fragment of its pathway.

1. dTTP:alpha-D-glucose-1-phosphate thymidylyltransferase, EC 2.7.7.24
   Glucose-1-phosphate + TTP -> PPi + dTDPglucose  (cytosol)
   Genes: bin45_IDBA_re-assembly_contigs.fa_assembly.RAST.CDS.574 and bin45_IDBA_re-assembly_contigs.fa_assembly.RAST.CDS.574_mRNA and bin45_IDBA_re-assembly_contigs.fa_assembly.RAST.CDS.149 and bin45_IDBA_re-assembly_contigs.fa_assembly.RAST.CDS.149_mRNA

2. dTDPglucose 4,6-hydro-lyase, EC 4.2.1.46
   dTDPglucose -> H2O + dTDP-4-oxo-6-deoxy-D-glucose  (cytosol)
   Genes: bin45_IDBA_re-assembly_contigs.fa_assembly.RAST.CDS.573 and bin45_IDBA_re-assembly_contigs.fa_assembly.RAST.CDS.573_mRNA

3. dTDP-4-dehydro-6-deoxy-D-glucose 3,5-epimerase, EC 5.1.3.13
   dTDP-4-oxo-6-deoxy-D-glucose <-> dTDP-4-oxo-L-rhamnose  (cytosol)
   Genes: bin45_IDBA_re-assembly_contigs.fa_assembly.RAST.CDS.572_mRNA and bin45_IDBA_re-assembly_contigs.fa_assembly.RAST.CDS.572

4. dTDP-6-deoxy-L-mannose:NADP+ 4-oxidoreductase, EC 1.1.1.133
   NADP + dTDP-rhamnose <-> NADPH + H+ + dTDP-4-oxo-L-rhamnose  (cytosol)
   Genes: bin45_IDBA_re-assembly_contigs.fa_assembly.RAST.CDS.575 and bin45_IDBA_re-assembly_contigs.fa_assembly.RAST.CDS.1418_mRNA and bin45_IDBA_re-assembly_contigs.fa_assembly.RAST.CDS.575_mRNA and bin45_IDBA_re-assembly_contigs.fa_assembly.RAST.CDS.1418

5. 1D-myo-Inositol 3-phosphate phosphohydrolase, EC 3.1.3.25
   H2O + Inositol 3-phosphate -> Phosphate + L-Inositol  (cytosol)
   Genes: bin45_IDBA_re-assembly_contigs.fa_assembly.RAST.CDS.1119 and bin45_IDBA_re-assembly_contigs.fa_assembly.RAST.CDS.820 and bin45_IDBA_re-assembly_contigs.fa_assembly.RAST.CDS.1119_mRNA and bin45_IDBA_re-assembly_contigs.fa_assembly.RAST.CDS.820_mRNA

6. myo-Inositol:NAD+ 2-oxidoreductase, EC 1.1.1.18
   NAD + L-Inositol <-> NADH + H+ + 2-Inosose  (cytosol)
   Genes: bin45_IDBA_re-assembly_contigs.fa_assembly.RAST.CDS.1607 and bin45_IDBA_re-assembly_contigs.fa_assembly.RAST.CDS.1607_mRNA

Genes: bin45_IDBA_re-assembly_contigs.fa_assembly.RAST.CDS.572_mRNA, bin45_IDBA_re-assembly_contigs.fa_assembly.RAST.CDS.572, bin45_IDBA_re-assembly_contigs.fa_assembly.RAST.CDS.573, bin45_IDBA_re-assembly_contigs.fa_assembly.RAST.CDS.573_mRNA, bin45_IDBA_re-assembly_contigs.fa_assembly.RAST.CDS.1607, bin45_IDBA_re-assembly_contigs.fa_assembly.RAST.CDS.1607_mRNA, bin45_IDBA_re-assembly_contigs.fa_assembly.RAST.CDS.574, bin45_IDBA_re-assembly_contigs.fa_assembly.RAST.CDS.574_mRNA, bin45_IDBA_re-assembly_contigs.fa_assembly.RAST.CDS.149, bin45_IDBA_re-assembly_contigs.fa_assembly.RAST.CDS.149_mRNA, bin45_IDBA_re-assembly_contigs.fa_assembly.RAST.CDS.1119, bin45_IDBA_re-assembly_contigs.fa_assembly.RAST.CDS.820, bin45_IDBA_re-assembly_contigs.fa_assembly.RAST.CDS.1119_mRNA, bin45_IDBA_re-assembly_contigs.fa_assembly.RAST.CDS.820_mRNA, bin45_IDBA_re-assembly_contigs.fa_assembly.RAST.CDS.575, bin45_IDBA_re-assembly_contigs.fa_assembly.RAST.CDS.1418_mRNA, bin45_IDBA_re-assembly_contigs.fa_assembly.RAST.CDS.575_mRNA, bin45_IDBA_re-assembly_contigs.fa_assembly.RAST.CDS.1418